Steroid metabolism in Bacillus cereus AH1271
Subsystem of AGORA2 Bacillus cereus AH1271, a genome-scale metabolic model of Bacillus cereus AH1271, version 2.01. It holds 3 reactions and 4 genes.

reaction | equation | compartment | EC | gene rule | PMID
ACCOACORAT: Acetyl-CoA:cortisol O-acetyltransferase | Acetyl-CoA + cortisol <-> CoA + Hydrocortisone acetate | cytosol | - | WP_000476503.1 | -
CE5166OR: 3alpha,7alpha,24-trihydroxy-5beta-cholestanoyl-CoA oxidoreductase (NAD) | 25(S)-trihydroxycoprostanoyl-CoA + NAD+ <-> 3a,7a-Dihydroxy-5b-24-oxocholestanoyl-CoA + H+ + NADH | cytosol | - | BCERE0028_RS23385 or WP_000486391.1 | -
ERGTLOR: ergosterol:NADP+ D24(241)-oxidoreductase | Ergosterol + NADP+ <-> Ergosta-5,7,22,24,(28)-tetraen-3beta-ol + H+ + NADPH | cytosol | - | WP_000008037.1 | -